One subsystem of AGORA2 Lactobacillus salivarius NIAS840, a genome-scale metabolic model of Lactobacillus salivarius NIAS840, version 2.01: 4 reactions and 10 genes.
Reactions are grouped by the subsystem they have in other AGORA2 strains.

reaction | equation | compartment | EC | gene rule | PMID
2-mercaptoethanesulfonate,acetoacetate:NADP+ oxidoreductase | Acetoacetate + Coenzyme M + NADP+ <-> CO2 + NADPH + 2-(2-Oxopropylthio)ethanesulfonate | cytoplasm | - | WP_003705623.1 | -
S-Methyl-3-phospho-1-thio-D-glycerate phosphohydrolase | H2O + S-Methyl-3-phospho-1-thio-D-glycerate <-> H+ + S-Methyl-1-thio-D-glycerate + phosphate | cytoplasm | - | NIAS840_RS02440 or WP_003706218.1 | -
Thioredoxin reductase (EC 1.8.1.9) | H+ + NADPH + Oxidized thioredoxin <-> NADP+ + Reduced thioredoxin | cytoplasm | 1.8.1.9 | NIAS840_RS04430 or NIAS840_RS03490 | -
Thiosulfate thiol sulfurtransferase | 2 Reduced glutathione + thiosulfate(2-) <-> Oxidized glutathione + Hydrogen sulfide + Sulfite | cytoplasm | - | PTA89_RS04655 [WP_003700201.1] or NIAS840_RS07345 or WP_003706790.1 or NIAS840_RS06545 or WP_003706271.1 | -

Genes: WP_003705623.1, NIAS840_RS02440, WP_003706218.1, NIAS840_RS04430, NIAS840_RS03490, PTA89_RS04655, NIAS840_RS07345, WP_003706790.1, NIAS840_RS06545, WP_003706271.1

Subsystem: Sulfur metabolism